Path2Models BMID000000142506: Biotin metabolism
Organism: Neisseria meningitidis serogroup B (strain G2136)
15 reactions and 12 genes.
The model assigns no subsystems; reactions are grouped by the KEGG pathway of their KEGG reaction, so a group may be only a fragment of its pathway. Arrows are two-way because the pipeline did not curate directions.

reaction | equation | compartment | EC | gene rule | PMID
7,8-Diaminononanoate:carbon-dioxide cyclo-ligase | 3 H(+) + dethiobiotin(1-) + ADP + phosphate <=> 7,8-diaminononanoate cation + CO(2) + ATP | intracellular | 6.3.3.3 | NMBG2136_0683 | -
6-Carboxyhexanoyl-CoA:L-alanine C-carboxyhexanoyltransferase (decarboxylating) | H(+) + L-alanine zwitterion + pimeloyl-CoA(5-) <=> 8-amino-7-oxononanoic acid zwitterion + CoA + CO(2) | intracellular | 2.3.1.47 | NMBG2136_1628 | -
S-Adenosyl-L-methionine:8-amino-7-oxononanoate aminotransferase | 8-amino-7-oxononanoic acid zwitterion + S-adenosyl-L-methionine <=> 7,8-diaminononanoate cation + S-adenosyl-4-methylthio-2-oxobutanoate | intracellular | 2.6.1.62 | NMBG2136_0682 | -
RXN-11484.c | 8-amino-7-oxononanoic acid zwitterion + CO(2) + holo-[acyl-carrier protein] <=> Pimelyl-[acyl-carrier protein] + L-alanine zwitterion | intracellular | 2.3.1.47 | NMBG2136_1628 | -
pimelyl-[acyl-carrier protein] methyl ester hydrolase | Pimelyl-[acyl-carrier protein] + methanol <=> Pimelyl-[acyl-carrier protein] methyl ester + H2O | intracellular | 3.1.1.85 | NMBG2136_0270 or NMBG2136_1627 | -
pimelyl-[acyl-carrier protein]-methyl-ester:NADP+ oxidoreductase | H(+) + NADPH + Enoylpimeloyl-[acp] methyl ester <=> Pimelyl-[acyl-carrier protein] methyl ester + NADP(+) | intracellular | 1.3.1.10 | NMBG2136_1763 | -
3-hydroxyglutaryl-[acp]-methyl-ester:NADP+ oxidoreductase | H(+) + NADPH + 3-Ketoglutaryl-[acp] methyl ester <=> NADP(+) + 3-Hydroxyglutaryl-[acp] methyl ester | intracellular | 1.1.1.100 | NMBG2136_0298 | -
3-hydroxyglutaryl-[acp]-methyl-ester hydro-lyase | H2O + Enoylglutaryl-[acp] methyl ester <=> 3-Hydroxyglutaryl-[acp] methyl ester | intracellular | 4.2.1.59 | NMBG2136_0175 | -
glutaryl-[acp]-methyl-ester:NADP+ oxidoreductase | H(+) + NADPH + Enoylglutaryl-[acp] methyl ester <=> NADP(+) + Glutaryl-[acp] methyl ester | intracellular | 1.3.1.10 | NMBG2136_1763 | -
glutaryl-[acp]-methyl-ester:malonyl-[acyl-carrier protein] C-acyltransferase (decarboxylating) | CO(2) + holo-[acyl-carrier protein] + 3-Ketopimeloyl-[acp] methyl ester <=> carboxyacetyl-[acyl-carrier protein] + Glutaryl-[acp] methyl ester | intracellular | 2.3.1.179, 2.3.1.41 | NMBG2136_0223 or NMBG2136_1575 | -
S-adenosyl-L-methionine:malonyl-CoA O-methyltransferase | H(+) + S-adenosyl-L-homocysteine + Malonyl-[acp] methyl ester <=> S-adenosyl-L-methionine + carboxyacetyl-[acyl-carrier protein] | intracellular | 2.1.1.197 | NMBG2136_1626 | -
dethiobiotin:sulfur sulfurtransferase | 2 H(+) + dethiobiotin(1-) + 2 S-adenosyl-L-methionine + 2 e(-) + a sulfur acceptor <=> biotin + 2 5'-deoxyadenosine + 2 L-methionine zwitterion | intracellular | 2.8.1.6 | NMBG2136_1071 | -
malonyl-[acyl-carrier protein]-methyl-ester:malonyl-[acyl-carrier protein] C-acyltransferase | CO(2) + holo-[acyl-carrier protein] + 3-Ketoglutaryl-[acp] methyl ester <=> carboxyacetyl-[acyl-carrier protein] + Malonyl-[acp] methyl ester | intracellular | 2.3.1.179, 2.3.1.41 | NMBG2136_0223 or NMBG2136_1575 | -
3-hydroxypimeloyl-[acp]-methyl-ester:NADP+ oxidoreductase | H(+) + NADPH + 3-Ketopimeloyl-[acp] methyl ester <=> NADP(+) + 3-Hydroxypimeloyl-[acp] methyl ester | intracellular | 1.1.1.100 | NMBG2136_0298 | -
3-hydroxypimeloyl-[acp]-methyl-ester hydro-lyase | H2O + Enoylpimeloyl-[acp] methyl ester <=> 3-Hydroxypimeloyl-[acp] methyl ester | intracellular | 4.2.1.59 | NMBG2136_0175 | -

Genes: NMBG2136_1071, NMBG2136_0683, NMBG2136_0682, NMBG2136_1628, NMBG2136_0270, NMBG2136_1627, NMBG2136_1626, NMBG2136_0298, NMBG2136_0175, NMBG2136_1763, NMBG2136_0223, NMBG2136_1575